A KEGG organism pathway
Organism: Mesorhizobium sp. AaZ16 (Prokaryotes > Bacteria > Alphaproteobacteria > Mesorhizobium)
Derived from the reference map by orthology, which does not show that the pathway is active here.

[Reaction sequence 1]
1. L-Glutamate => L-Glutamyl 5-phosphate. ATP + L-Glutamate <=> ADP + L-Glutamyl 5-phosphate (R00239, EC 2.7.2.11). Catalysed by glutamate 5-kinase: proB (ACG873_22795).
2. L-Glutamyl 5-phosphate => L-Glutamate 5-semialdehyde. L-Glutamate 5-semialdehyde + Orthophosphate + NADP+ <=> L-Glutamyl 5-phosphate + NADPH + H+ (R03313, EC 1.2.1.41). Catalysed by glutamate-5-semialdehyde dehydrogenase: ACG873_22790.
3. L-Glutamate 5-semialdehyde <=> (S)-1-Pyrroline-5-carboxylate. L-Glutamate 5-semialdehyde <=> (S)-1-Pyrroline-5-carboxylate + H2O (R03314). Non-enzymatic.
4. (S)-1-Pyrroline-5-carboxylate <=> L-Proline. L-Proline + NADP+ <=> (S)-1-Pyrroline-5-carboxylate + NADPH + H+ (R01251, EC 1.5.1.2). Catalysed by pyrroline-5-carboxylate reductase: proC (ACG873_30495).

[Reaction sequence 2]
1. L-Arginine => L-Ornithine. L-Arginine + H2O <=> L-Ornithine + Urea (R00551, EC 3.5.3.1). Catalysed by arginase: ACG873_15355, ACG873_20425, ACG873_30635.
2. L-Ornithine => Putrescine. L-Ornithine <=> Putrescine + CO2 (R00670, EC 4.1.1.17). Catalysed by ornithine decarboxylase: ACG873_15850, odc2 (ACG873_19095).

[Reaction sequence 3]
1. L-Proline => (S)-1-Pyrroline-5-carboxylate. L-Proline + Quinone <=> (S)-1-Pyrroline-5-carboxylate + Hydroquinone (R01253, EC 1.5.5.2). Catalysed by RHH-type transcriptional regulator, proline utilization regulon repressor / proline dehydrogenase / delta 1-pyrroline-5-carboxylate dehydrogenase: putA (ACG873_14075).
2. (S)-1-Pyrroline-5-carboxylate <=> L-Glutamate 5-semialdehyde. L-Glutamate 5-semialdehyde <=> (S)-1-Pyrroline-5-carboxylate + H2O (R03314). Non-enzymatic.
3. L-Glutamate 5-semialdehyde => L-Glutamate. L-Glutamate 5-semialdehyde + NADP+ + H2O <=> L-Glutamate + NADPH + H+ (R13148, EC 1.2.1.88). Catalysed by RHH-type transcriptional regulator, proline utilization regulon repressor / proline dehydrogenase / delta 1-pyrroline-5-carboxylate dehydrogenase: putA.

[Reaction sequence 4 (genes listed for only part of it)]
1. Putrescine => gamma-L-Glutamylputrescine. Reaction R07414. No gene is listed for this step.
2. gamma-L-Glutamylputrescine => gamma-Glutamyl-gamma-aminobutyraldehyde. gamma-L-Glutamylputrescine + H2O + Oxygen <=> gamma-Glutamyl-gamma-aminobutyraldehyde + Ammonia + Hydrogen peroxide (R07415, EC 1.4.3.-). Catalysed by gamma-glutamylputrescine oxidase: ACG873_30590.
3. gamma-Glutamyl-gamma-aminobutyraldehyde => 4-(L-gamma-Glutamylamino)butanoate. gamma-Glutamyl-gamma-aminobutyraldehyde + NAD+ + H2O <=> 4-(L-gamma-Glutamylamino)butanoate + NADH + H+ (R07417, EC 1.2.1.99). Catalysed by 4-(gamma-glutamylamino)butanal dehydrogenase: ACG873_25530. Alternatively: gamma-Glutamyl-gamma-aminobutyraldehyde + NADP+ + H2O <=> 4-(L-gamma-Glutamylamino)butanoate + NADPH + H+ (R07418, EC 1.2.1.99). Catalysed by 4-(gamma-glutamylamino)butanal dehydrogenase: ACG873_25530.
4. 4-(L-gamma-Glutamylamino)butanoate => 4-Aminobutanoate. Reaction R07419. No gene is listed for this step.

[Reaction sequence 5 (genes listed for only part of it)]
1. Putrescine => N-Acetylputrescine. Reaction R01156. No gene is listed for this step.
2. N-Acetylputrescine => N4-Acetylaminobutanal. N-Acetylputrescine + H2O + Oxygen <=> N4-Acetylaminobutanal + Ammonia + Hydrogen peroxide (R04025, EC 1.4.3.4). Catalysed by monoamine oxidase: ACG873_23845, ACG873_32530.
3. N4-Acetylaminobutanal => 4-Acetamidobutanoate. N4-Acetylaminobutanal + NAD+ + H2O <=> 4-Acetamidobutanoate + NADH + H+ (R05050, EC 1.2.1.3). Catalysed by aldehyde dehydrogenase (NAD+): ACG873_16120, ACG873_17180, ACG873_21075, ACG873_30570.
4. 4-Acetamidobutanoate => 4-Aminobutanoate. Reaction R01987. No gene is listed for this step.

[Further reactions]
  Agmatine => Putrescine. Agmatine + H2O <=> Putrescine + Urea (R01157, EC 3.5.3.11). Catalysed by agmatinase: speB (ACG873_12245).
  (S)-1-Pyrroline-5-carboxylate <=> L-Proline. L-Proline + NAD+ <=> (S)-1-Pyrroline-5-carboxylate + NADH + H+ (R01248, EC 1.5.1.2). Catalysed by pyrroline-5-carboxylate reductase: proC.
  L-Arginine => 5-Guanidino-2-oxopentanoate. L-Arginine + Pyruvate <=> 5-Guanidino-2-oxopentanoate + L-Alanine (R08197, EC 2.6.1.84). Catalysed by arginine:pyruvate transaminase: ACG873_14580.
  4-Aminobutyraldehyde => 4-Aminobutanoate. 4-Aminobutyraldehyde + NADP+ + H2O <=> 4-Aminobutanoate + NADPH + H+ (R01986, EC 1.2.1.3). Catalysed by aldehyde dehydrogenase (NAD+): ACG873_16120, ACG873_17180, ACG873_21075, ACG873_30570.
  4-Aminobutyraldehyde => 4-Aminobutanoate. 4-Aminobutyraldehyde + NAD+ + H2O <=> 4-Aminobutanoate + NADH + H+ (R02549, EC 1.2.1.19, 1.2.1.3). Catalysed by aldehyde dehydrogenase (NAD+): ACG873_16120, ACG873_17180, ACG873_21075, ACG873_30570; aminobutyraldehyde dehydrogenase: ACG873_29255.
  Putrescine => 4-Aminobutyraldehyde. Putrescine + Pyruvate <=> 4-Aminobutyraldehyde + L-Alanine (R08714, EC 2.6.1.113). Catalysed by putrescine---pyruvate transaminase: ACG873_14250.
  Creatinine <=> Creatine. Creatinine + H2O <=> Creatine (R01884, EC 3.5.2.10). Catalysed by creatinine amidohydrolase: ACG873_14635.
  Creatinine => N-Methylhydantoin. Creatinine + H2O <=> N-Methylhydantoin + Ammonia (R02922, EC 3.5.4.21). Catalysed by cytosine/creatinine deaminase: ACG873_29190.
  N-Methylhydantoin <=> N-Carbamoylsarcosine. ATP + N-Methylhydantoin + 2 H2O <=> ADP + Orthophosphate + N-Carbamoylsarcosine (R03187, EC 3.5.2.14). Catalysed by N-methylhydantoinase A: ACG873_25000; N-methylhydantoinase B: ACG873_25005.
  L-Glutamate 5-semialdehyde => L-Glutamate. L-Glutamate 5-semialdehyde + NAD+ + H2O <=> L-Glutamate + NADH + H+ (R00245, EC 1.2.1.88). Catalysed by RHH-type transcriptional regulator, proline utilization regulon repressor / proline dehydrogenase / delta 1-pyrroline-5-carboxylate dehydrogenase: putA.
  (S)-1-Pyrroline-5-carboxylate => L-Glutamate. (S)-1-Pyrroline-5-carboxylate + NAD+ + 2 H2O <=> L-Glutamate + NADH + H+ (R00707, EC 1.2.1.88). Catalysed by RHH-type transcriptional regulator, proline utilization regulon repressor / proline dehydrogenase / delta 1-pyrroline-5-carboxylate dehydrogenase: putA.
  L-1-Pyrroline-3-hydroxy-5-carboxylate => Hydroxyproline. Hydroxyproline + NAD+ <=> L-1-Pyrroline-3-hydroxy-5-carboxylate + NADH + H+ (R03291, EC 1.5.1.2). Catalysed by pyrroline-5-carboxylate reductase: proC.
  L-1-Pyrroline-3-hydroxy-5-carboxylate => Hydroxyproline. Hydroxyproline + NADP+ <=> L-1-Pyrroline-3-hydroxy-5-carboxylate + NADPH + H+ (R03293, EC 1.5.1.2). Catalysed by pyrroline-5-carboxylate reductase: proC.
  L-4-Hydroxyglutamate semialdehyde => L-erythro-4-Hydroxyglutamate. L-erythro-4-Hydroxyglutamate + NADH + H+ <=> L-4-Hydroxyglutamate semialdehyde + NAD+ + H2O (R05051, EC 1.2.1.88). Catalysed by RHH-type transcriptional regulator, proline utilization regulon repressor / proline dehydrogenase / delta 1-pyrroline-5-carboxylate dehydrogenase: putA.
  L-erythro-4-Hydroxyglutamate => (4R)-4-Hydroxy-2-oxoglutarate. L-erythro-4-Hydroxyglutamate + 2-Oxoglutarate <=> (4R)-4-Hydroxy-2-oxoglutarate + L-Glutamate (R05052, EC 2.6.1.1). Catalysed by aspartate aminotransferase: ACG873_17950.
  L-erythro-4-Hydroxyglutamate => (4R)-4-Hydroxy-2-oxoglutarate. D-Aspartate + (4R)-4-Hydroxy-2-oxoglutarate <=> Oxaloacetate + L-erythro-4-Hydroxyglutamate (R05053, EC 2.6.1.21). Catalysed by D-alanine transaminase: ACG873_10850.
  L-1-Pyrroline-3-hydroxy-5-carboxylate => L-erythro-4-Hydroxyglutamate. L-1-Pyrroline-3-hydroxy-5-carboxylate + NAD+ + 2 H2O <=> L-erythro-4-Hydroxyglutamate + NADH + H+ (R04444, EC 1.2.1.88). Catalysed by RHH-type transcriptional regulator, proline utilization regulon repressor / proline dehydrogenase / delta 1-pyrroline-5-carboxylate dehydrogenase: putA.
  L-1-Pyrroline-3-hydroxy-5-carboxylate => L-erythro-4-Hydroxyglutamate. L-1-Pyrroline-3-hydroxy-5-carboxylate + NADP+ + 2 H2O <=> L-erythro-4-Hydroxyglutamate + NADPH + H+ (R04445, EC 1.2.1.88). Catalysed by RHH-type transcriptional regulator, proline utilization regulon repressor / proline dehydrogenase / delta 1-pyrroline-5-carboxylate dehydrogenase: putA.
  L-Proline <=> D-Proline (R01255, EC 5.1.1.4). Catalysed by proline racemase: ACG873_26500, ACG873_32135, ACG873_32330.
  Peptide => L-Proline. Peptide + H2O <=> L-Proline + Peptide (R00135, EC 3.4.11.5). Catalysed by proline iminopeptidase: pip (ACG873_06770), ACG873_10220.
  cis-3-Hydroxy-L-proline => 1-Pyrroline-2-carboxylate. cis-3-Hydroxy-L-proline <=> 1-Pyrroline-2-carboxylate + H2O (R11625, EC 4.2.1.171). Catalysed by cis-L-3-hydroxyproline dehydratase: ACG873_25555.

[Other genes on the map]
  speB (ACG873_03375): (GenBank) agmatinase [K18459; EC 3.5.3.17]
  speB (ACG873_25085): (GenBank) agmatinase [K18459; EC 3.5.3.17]

Name of this pathway: Arginine and proline metabolism - Mesorhizobium sp. AaZ16
KEGG pathway meaa00330
Class: Metabolism > Amino acid metabolism

[Modules complete in this genome]
  Polyamine biosynthesis, arginine => ornithine => putrescine (M00134)
  Proline biosynthesis, glutamate => proline (M00015)
  Proline degradation, proline => glutamate (M00970)
